Path2Models BMID000000141601: Penicillin and cephalosporin biosynthesis
Organism: Fluviicola taffensis (strain DSM 16823 / RW262 / RW262)
3 reactions and 4 genes.
The model assigns no subsystems; reactions are grouped by the KEGG pathway of their KEGG reaction, so a group may be only a fragment of its pathway. Arrows are two-way because the pipeline did not curate directions.

- H2O + penicillin ⇌ penicilloic acid in the intracellular. Penicillin hydrolase (EC 3.5.2.6), encoded by Fluta_3625. KEGG R06363.
- CoA + L-2-aminoadipate + penicillin ⇌ isopenicillin N(1-) + H2O + acyl-CoA in the intracellular. Acyl-CoA:isopenicillin N N-acyltransferase (EC 2.3.1.164), encoded by Fluta_1422. KEGG R06361.
- isopenicillin N(1-) ⇌ penicillin N(1-) in the intracellular. R04147 (EC 5.1.1.17), encoded by Fluta_3137 or MetaCyc_GHMH_3181_MONOMER. KEGG R04147.

Genes: Fluta_3625, Fluta_1422, Fluta_3137, MetaCyc_GHMH_3181_MONOMER